superoxide radicals degradation in an organism or community that the file does not name
Subsystem of Mada85 (Talon-Jost/SynCom), a genome-scale metabolic model of an organism or community that the file does not name. It holds 4 reactions and 2 genes.

- 2 H2O2 => 2 H2O + O2 in the cytosol. hydrogen-peroxide:hydrogen-peroxide oxidoreductase (EC 1.11.1.6, 1.11.1.21), encoded by gnl_DSMZ_unitig_0_quiver_consensus_1904728_1906149.
- H2O2 + Methanol => 2 H2O + Formaldehyde in the cytosol. methanol:hydrogen-peroxide oxidoreductase (EC 1.11.1.6, 1.11.1.21), encoded by gnl_DSMZ_unitig_0_quiver_consensus_1904728_1906149.
- 4 O2 + 2 3-Hydroxyanthranilate => 2 H+ + 2 H2O2 + 2 O2- + Cinnavalininate in the cytosol. Hydorogen-peroxide:hydrogen-peroxide oxidoreductase (EC 1.11.1.6, 1.11.1.21), encoded by gnl_DSMZ_unitig_0_quiver_consensus_1904728_1906149.
- 2 H+ + 2 O2- => H2O2 + O2 in the cytosol. Superoxide:superoxide oxidoreductase (EC 1.15.1.1), encoded by gnl_DSMZ_unitig_0_quiver_consensus_2840746_2840162.